Glycerolipid metabolism in an organism or community that the file does not name (part 1 of 4)
Subsystem of iCZ946 (ecunha1996/model_analysis), a genome-scale metabolic model of an organism or community that the file does not name. It holds 359 reactions and 36 genes.

- Glycerol 3-phosphate + Palmitoyl-ACP (n-C16:0ACP) → 1-hexadecanoyl-sn-glycerol 3-phosphate + acyl carrier protein in the chloroplast. glycerol-3-phosphate acyltransferase (C16:0) (EC 2.3.1.15), encoded by maker_Scaffold_1801-augustus-gene-0.22.
- 1-hexadecanoyl-sn-glycerol 3-phosphate + cis-octadec-9-enoyl-[acyl-carrier protein] ((9Z)-n-C18:1) → acyl carrier protein + 1-hexadecanoyl,2-(9Z)-octadecenoyl-sn-glycerol 3-phosphate in the chloroplast. 1-hexadecanoyl-sn-glycerol 3-phosphate O-acyltransferase ((9Z)-C18:1) (ACP substrate) (EC 2.3.1.51), encoded by maker_Scaffold_1801-augustus-gene-0.22 and maker_Scaffold_3256-snap-gene-0.9.
- H2O + 1-hexadecanoyl,2-(9Z)-octadecenoyl-sn-glycerol 3-phosphate → 1,2-Diacyl-sn-glycerol (1-hexadecanoyl,2-(9Z)-octadecenoyl, 16:0/18:1(9Z)) + Phosphate in the chloroplast. phosphatidate phosphatase (16:0/18:1(9Z)), chloroplast (EC 3.1.3.4), encoded by (maker_Scaffold_1521-augustus-gene-0.24) or (maker_Scaffold_1571-augustus-gene-0.57).
- 1,2-Diacyl-sn-glycerol (1-hexadecanoyl,2-(9Z)-octadecenoyl, 16:0/18:1(9Z)) + ATP → ADP + H+ + 1-hexadecanoyl,2-(9Z)-octadecenoyl-sn-glycerol 3-phosphate in the chloroplast. diacylglycerol kinase (16:0/18:1(9Z)), chloroplast (EC 2.7.1.107), encoded by (maker_Scaffold_1614-snap-gene-0.26) or (maker_Scaffold_1527-augustus-gene-0.24).
- 1-hexadecanoyl-sn-glycerol 3-phosphate + Palmitoyl-ACP (n-C16:0ACP) → acyl carrier protein + 1,2-dihexadecanoyl-sn-glycerol 3-phosphate in the chloroplast. 1-hexadecanoyl-sn-glycerol 3-phosphate O-acyltransferase (n-C16:0) (ACP substrate) (EC 2.3.1.51), encoded by maker_Scaffold_1801-augustus-gene-0.22 and maker_Scaffold_3256-snap-gene-0.9.
- H2O + 1,2-dihexadecanoyl-sn-glycerol 3-phosphate → 1,2-Diacyl-sn-glycerol (dihexadecanoyl, n-C16:0) + Phosphate in the chloroplast. Phosphatidate phosphatase (n-C16:0) (EC 3.1.3.4), encoded by (maker_Scaffold_1521-augustus-gene-0.24) or (maker_Scaffold_1571-augustus-gene-0.57).
- 1,2-Diacyl-sn-glycerol (dihexadecanoyl, n-C16:0) + ATP → ADP + H+ + 1,2-dihexadecanoyl-sn-glycerol 3-phosphate in the chloroplast. diacylglycerol kinase (n-C16:0) (EC 2.7.1.107), encoded by (maker_Scaffold_1614-snap-gene-0.26) or (maker_Scaffold_1527-augustus-gene-0.24).
- 1,2-Diacyl-sn-glycerol (dihexadecanoyl, n-C16:0) + UDP-6-sulfoquinovose → H+ + Sulfoquinovosyldiacylglycerol (dihexadecanoyl, n-C16:0) + UDP in the chloroplast. sulfolipid synthase (16:0/16:0) (EC 2.4.1.-), encoded by maker_Scaffold_474-snap-gene-0.114.
- Glycerol 3-phosphate + Octadecanoyl-ACP (n-C18:0ACP) → 1-octadecanoyl-sn-glycerol 3-phosphate + acyl carrier protein in the chloroplast. glycerol-3-phosphate acyltransferase (C18:0) (EC 2.3.1.15), encoded by maker_Scaffold_1801-augustus-gene-0.22.
- 1-octadecanoyl-sn-glycerol 3-phosphate + cis-octadec-9-enoyl-[acyl-carrier protein] ((9Z)-n-C18:1) → acyl carrier protein + 1-octadecanoyl,2-(9Z)-octadecenoyl-sn-glycerol 3-phosphate in the chloroplast. 1-octadecanoyl-sn-glycerol 3-phosphate O-acyltransferase ((9Z)-C18:1) (ACP substrate) (EC 2.3.1.51), encoded by maker_Scaffold_1801-augustus-gene-0.22 and maker_Scaffold_3256-snap-gene-0.9.
- H2O + 1-octadecanoyl,2-(9Z)-octadecenoyl-sn-glycerol 3-phosphate → 1,2-Diacyl-sn-glycerol (1-octadecanoyl,2-(9Z)-octadecenoyl, 18:0/18:1(9Z)) + Phosphate in the chloroplast. phosphatidate phosphatase (18:0/18:1(9Z)), chloroplast (EC 3.1.3.4), encoded by (maker_Scaffold_1521-augustus-gene-0.24) or (maker_Scaffold_1571-augustus-gene-0.57).
- 1,2-Diacyl-sn-glycerol (1-octadecanoyl,2-(9Z)-octadecenoyl, 18:0/18:1(9Z)) + ATP → ADP + H+ + 1-octadecanoyl,2-(9Z)-octadecenoyl-sn-glycerol 3-phosphate in the chloroplast. diacylglycerol kinase (18:0/18:1(9Z)), chloroplast (EC 2.7.1.107), encoded by (maker_Scaffold_1614-snap-gene-0.26) or (maker_Scaffold_1527-augustus-gene-0.24).
- Glycerol 3-phosphate + cis-octadec-9-enoyl-[acyl-carrier protein] ((9Z)-n-C18:1) → 1-octadec-9-enoyl-sn-glycerol 3-phosphate + acyl carrier protein in the chloroplast. glycerol-3-phosphate acyltransferase ((9Z)-C18:1) (EC 2.3.1.15), encoded by maker_Scaffold_1801-augustus-gene-0.22.
- 1-octadec-9-enoyl-sn-glycerol 3-phosphate + Palmitoyl-ACP (n-C16:0ACP) → acyl carrier protein + 1-(9Z)-octadecenoyl,2-hexadecanoyl-sn-glycerol 3-phosphate in the chloroplast. 1-octadec-9-enoyl-sn-glycerol 3-phosphateO-acyltransferase (n-C16:0) (ACP substrate) (EC 2.3.1.51), encoded by maker_Scaffold_1801-augustus-gene-0.22 and maker_Scaffold_3256-snap-gene-0.9.
- H2O + 1-(9Z)-octadecenoyl,2-hexadecanoyl-sn-glycerol 3-phosphate → 1,2-Diacyl-sn-glycerol (1-(9Z)-octadecenoyl,2-hexadecanoyl, 18:1(9Z)/16:0) + Phosphate in the chloroplast. phosphatidate phosphatase (18:1(9Z)/16:0) (EC 3.1.3.4), encoded by (maker_Scaffold_1521-augustus-gene-0.24) or (maker_Scaffold_1571-augustus-gene-0.57).
- 1,2-Diacyl-sn-glycerol (1-(9Z)-octadecenoyl,2-hexadecanoyl, 18:1(9Z)/16:0) + ATP → ADP + H+ + 1-(9Z)-octadecenoyl,2-hexadecanoyl-sn-glycerol 3-phosphate in the chloroplast. diacylglycerol kinase (18:1(9Z)/16:0) (EC 2.7.1.107), encoded by (maker_Scaffold_1614-snap-gene-0.26) or (maker_Scaffold_1527-augustus-gene-0.24).
- 1,2-Diacyl-sn-glycerol (1-(9Z)-octadecenoyl,2-hexadecanoyl, 18:1(9Z)/16:0) + UDP-galactose → H+ + Monogalactosyldiacylglycerol (1-(9Z)-octadecenoyl,2-hexadecanoyl, 18:1(9Z)/16:0) + UDP in the chloroplast. monogalactosyldiacylglycerol synthase (18:1(9Z)/16:0) (EC 2.4.1.46), encoded by GL433847.1.100.
- Monogalactosyldiacylglycerol (1-(9Z)-octadecenoyl,2-hexadecanoyl, 18:1(9Z)/16:0) + UDP-galactose → Digalactosyldiacylglycerol (1-(9Z)-octadecenoyl,2-hexadecanoyl, 18:1(9Z)/16:0) + H+ + UDP in the chloroplast. digalactosyldiacylglycerol synthase (18:1(9Z)/16:0) (EC 2.4.1.241), encoded by augustus_masked_Scaffold_852-abinit-gene-0.3.
- Digalactosyldiacylglycerol (1-(9Z)-octadecenoyl,2-hexadecanoyl, 18:1(9Z)/16:0) + 2 Reduced ferredoxin + 2 H+ + O2 → Digalactosyldiacylglycerol (1-(9Z)-octadecenoyl,2-(7Z)-hexadecenoyl, 18:1(9Z)/16:1(7Z)) + 2 Oxidized ferredoxin + 2 H2O in the chloroplast. digalatcosyldiacylglycerol palmitate delta7-desaturase (18:1(9Z)/16:1(7Z)), encoded by (maker_Scaffold_875-augustus-gene-0.215 and maker_Scaffold_1065-augustus-gene-0.34) or (maker_Scaffold_875-augustus-gene-0.215 and augustus_masked_Scaffold_10-abinit-gene-0.1) or (maker_Scaffold_875-augustus-gene-0.215 and augustus_masked_Scaffold_116-abinit-gene-0.3) or (maker_Scaffold_875-augustus-gene-0.215 and augustus_masked_Scaffold_724-abinit-gene-0.14).
- Digalactosyldiacylglycerol (1-(9Z)-octadecenoyl,2-(7Z)-hexadecenoyl, 18:1(9Z)/16:1(7Z)) + H2O → D-Galactose + Monogalactosyldiacylglycerol (1-(9Z)-octadecenoyl,2-(7Z)-hexadecenoyl, 18:1(9Z)/16:1(7Z)) in the chloroplast. digalactosyl-diacylglycerol galactohydrolase (18:1(9Z)/16:1(7Z)) (EC 3.2.1.22), encoded by (augustus_masked_Scaffold_151-abinit-gene-0.1) or (maker_Scaffold_78-snap-gene-0.313).
- 2 Reduced ferredoxin + 2 H+ + Monogalactosyldiacylglycerol (1-(9Z)-octadecenoyl,2-(7Z)-hexadecenoyl, 18:1(9Z)/16:1(7Z)) + O2 → 2 Oxidized ferredoxin + 2 H2O + Monogalactosyldiacylglycerol (1-(9Z)-octadecenoyl,2-(7Z,10Z)-hexadecadienoyl, 18:1(9Z)/16:2(7Z,10Z)) in the chloroplast. omega-6 desaturase (18:1(9Z)/16:2(7Z,10Z)) (MGDG), encoded by maker_Scaffold_1346-augustus-gene-0.80.
- 2 Reduced ferredoxin + 2 H+ + Monogalactosyldiacylglycerol (1-(9Z)-octadecenoyl,2-(7Z,10Z)-hexadecadienoyl, 18:1(9Z)/16:2(7Z,10Z)) + O2 → 2 Oxidized ferredoxin + 2 H2O + Monogalactosyldiacylglycerol (1-(9Z)-octadecenoyl,2-(7Z,10Z,13Z)-hexadecatrienoyl, 18:1(9Z)/16:3(7Z,10Z,13Z)) in the chloroplast. omega-3 desaturase (18:1(9Z)/16:3(7Z,10Z,13Z)) (MGDG), encoded by maker_Scaffold_1346-augustus-gene-0.80.
- 2 Reduced ferredoxin + 2 H+ + Monogalactosyldiacylglycerol (1-(9Z)-octadecenoyl,2-(7Z,10Z,13Z)-hexadecatrienoyl, 18:1(9Z)/16:3(7Z,10Z,13Z)) + O2 → 2 Oxidized ferredoxin + 2 H2O + Monogalactosyldiacylglycerol (1-(9Z)-octadecenoyl,2-(4Z,7Z,10Z,13Z)-hexadecatetraenoyl, 18:1(9Z)/16:4(4Z,7Z,10Z,13Z)) in the chloroplast. monogalatcosyldiacylglycerol 16-carbon delta4-desaturase (18:1(9Z)/16:4(4Z,7Z,10Z,13Z)), encoded by (maker_Scaffold_1065-augustus-gene-0.34) or (augustus_masked_Scaffold_724-abinit-gene-0.14) or (augustus_masked_Scaffold_10-abinit-gene-0.1) or (augustus_masked_Scaffold_116-abinit-gene-0.3).
- 2 Reduced ferredoxin + 2 H+ + Monogalactosyldiacylglycerol (1-(9Z)-octadecenoyl,2-(4Z,7Z,10Z,13Z)-hexadecatetraenoyl, 18:1(9Z)/16:4(4Z,7Z,10Z,13Z)) + O2 → 2 Oxidized ferredoxin + 2 H2O + Monogalactosyldiacylglycerol (1-(9Z,12Z)-octadecadienoyl,2-(4Z,7Z,10Z,13Z)-hexadecatetraenoyl, 18:2(9Z,12Z)/16:4(4Z,7Z,10Z,13Z)) in the chloroplast. omega-6 desaturase (18:2(9Z,12Z)/16:4(4Z,7Z,10Z,13Z)), encoded by maker_Scaffold_1346-augustus-gene-0.80.
- 2 Reduced ferredoxin + 2 H+ + Monogalactosyldiacylglycerol (1-(9Z,12Z)-octadecadienoyl,2-(4Z,7Z,10Z,13Z)-hexadecatetraenoyl, 18:2(9Z,12Z)/16:4(4Z,7Z,10Z,13Z)) + O2 → 2 Oxidized ferredoxin + 2 H2O + Monogalactosyldiacylglycerol (1-(9Z,12Z,15Z)-octadecatrienoyl,2-(4Z,7Z,10Z,13Z)-hexadecatetraenoyl, 18:3(9Z,12Z,15Z)/16:4(4Z,7Z,10Z,13Z)) in the chloroplast. omega-3 desaturase (18:3(9Z,12Z,15Z)/16:4(4Z,7Z,10Z,13Z)) (MGDG), encoded by maker_Scaffold_1346-augustus-gene-0.80.
- 2 Reduced ferredoxin + 2 H+ + Monogalactosyldiacylglycerol (1-(9Z)-octadecenoyl,2-(7Z,10Z,13Z)-hexadecatrienoyl, 18:1(9Z)/16:3(7Z,10Z,13Z)) + O2 → 2 Oxidized ferredoxin + 2 H2O + Monogalactosyldiacylglycerol (1-(9Z,12Z)-octadecadienoyl,2-(7Z,10Z,13Z)-hexadecatrienoyl, 18:2(9Z,12Z)/16:3(7Z,10Z,13Z)) in the chloroplast. omega-6 desaturase (18:2(9Z,12Z)/16:3(7Z,10Z,13Z)) (MGDG), encoded by maker_Scaffold_1346-augustus-gene-0.80.
- 2 Reduced ferredoxin + 2 H+ + Monogalactosyldiacylglycerol (1-(9Z,12Z)-octadecadienoyl,2-(7Z,10Z,13Z)-hexadecatrienoyl, 18:2(9Z,12Z)/16:3(7Z,10Z,13Z)) + O2 → 2 Oxidized ferredoxin + 2 H2O + Monogalactosyldiacylglycerol (1-(9Z,12Z)-octadecadienoyl,2-(4Z,7Z,10Z,13Z)-hexadecatetraenoyl, 18:2(9Z,12Z)/16:4(4Z,7Z,10Z,13Z)) in the chloroplast. monogalatcosyldiacylglycerol 16-carbon delta4-desaturase (18:2(9Z,12Z)/16:4(4Z,7Z,10Z,13Z)), encoded by (maker_Scaffold_1065-augustus-gene-0.34) or (augustus_masked_Scaffold_724-abinit-gene-0.14) or (augustus_masked_Scaffold_10-abinit-gene-0.1) or (augustus_masked_Scaffold_116-abinit-gene-0.3).
- 2 Reduced ferredoxin + 2 H+ + Monogalactosyldiacylglycerol (1-(9Z,12Z)-octadecadienoyl,2-(7Z,10Z,13Z)-hexadecatrienoyl, 18:2(9Z,12Z)/16:3(7Z,10Z,13Z)) + O2 → 2 Oxidized ferredoxin + 2 H2O + Monogalactosyldiacylglycerol (1-(9Z,12Z,15Z)-octadecatrienoyl,2-(7Z,10Z,13Z)-hexadecatrienoyl, 18:3(9Z,12Z,15Z)/16:3(7Z,10Z,13Z)) in the chloroplast. omega-3 desaturase (18:3(9Z,12Z,15Z)/16:3(7Z,10Z,13Z)) (MGDG), encoded by maker_Scaffold_1346-augustus-gene-0.80.
- 2 Reduced ferredoxin + 2 H+ + Monogalactosyldiacylglycerol (1-(9Z,12Z,15Z)-octadecatrienoyl,2-(7Z,10Z,13Z)-hexadecatrienoyl, 18:3(9Z,12Z,15Z)/16:3(7Z,10Z,13Z)) + O2 → 2 Oxidized ferredoxin + 2 H2O + Monogalactosyldiacylglycerol (1-(9Z,12Z,15Z)-octadecatrienoyl,2-(4Z,7Z,10Z,13Z)-hexadecatetraenoyl, 18:3(9Z,12Z,15Z)/16:4(4Z,7Z,10Z,13Z)) in the chloroplast. omega-3 desaturase (18:3(9Z,12Z,15Z)/16:4(4Z,7Z,10Z,13Z)) (MGDG), encoded by maker_Scaffold_1346-augustus-gene-0.80.
- 2 Reduced ferredoxin + 2 H+ + Monogalactosyldiacylglycerol (1-(9Z)-octadecenoyl,2-(7Z,10Z)-hexadecadienoyl, 18:1(9Z)/16:2(7Z,10Z)) + O2 → 2 Oxidized ferredoxin + 2 H2O + Monogalactosyldiacylglycerol (1-(9Z,12Z)-octadecadienoyl,2-(7Z,10Z)-hexadecadienoyl, 18:2(9Z,12Z)/16:2(7Z,10Z)) in the chloroplast. omega-6 desaturase (18:2(9Z,12Z)/16:2(7Z,10Z)) (MGDG), encoded by maker_Scaffold_1346-augustus-gene-0.80.
- 2 Reduced ferredoxin + 2 H+ + Monogalactosyldiacylglycerol (1-(9Z,12Z)-octadecadienoyl,2-(7Z,10Z)-hexadecadienoyl, 18:2(9Z,12Z)/16:2(7Z,10Z)) + O2 → 2 Oxidized ferredoxin + 2 H2O + Monogalactosyldiacylglycerol (1-(9Z,12Z)-octadecadienoyl,2-(4Z,7Z,10Z)-hexadecatrienoyl, 18:2(9Z,12Z)/16:3(4Z,7Z,10Z)) in the chloroplast. monogalatcosyldiacylglycerol 16-carbon delta4-desaturase (18:2(9Z,12Z)/16:3(4Z,7Z,10Z)), encoded by (maker_Scaffold_1065-augustus-gene-0.34) or (augustus_masked_Scaffold_724-abinit-gene-0.14) or (augustus_masked_Scaffold_10-abinit-gene-0.1) or (augustus_masked_Scaffold_116-abinit-gene-0.3).
- 2 Reduced ferredoxin + 2 H+ + Monogalactosyldiacylglycerol (1-(9Z,12Z)-octadecadienoyl,2-(4Z,7Z,10Z)-hexadecatrienoyl, 18:2(9Z,12Z)/16:3(4Z,7Z,10Z)) + O2 → 2 Oxidized ferredoxin + 2 H2O + Monogalactosyldiacylglycerol (1-(9Z,12Z)-octadecadienoyl,2-(4Z,7Z,10Z,13Z)-hexadecatetraenoyl, 18:2(9Z,12Z)/16:4(4Z,7Z,10Z,13Z)) in the chloroplast. omega-3 desaturase (18:2(9Z,12Z)/16:4(4Z,7Z,10Z,13Z)), encoded by maker_Scaffold_1346-augustus-gene-0.80.
- 2 Reduced ferredoxin + 2 H+ + Monogalactosyldiacylglycerol (1-(9Z,12Z)-octadecadienoyl,2-(4Z,7Z,10Z)-hexadecatrienoyl, 18:2(9Z,12Z)/16:3(4Z,7Z,10Z)) + O2 → 2 Oxidized ferredoxin + 2 H2O + Monogalactosyldiacylglycerol (1-(9Z,12Z,15Z)-octadecatrienoyl,2-(4Z,7Z,10Z)-hexadecatrienoyl, 18:3(9Z,12Z,15Z)/16:3(4Z,7Z,10Z)) in the chloroplast. omega-3 desaturase (18:3(9Z,12Z,15Z)/16:3(4Z,7Z,10Z)) (MGDG), encoded by maker_Scaffold_1346-augustus-gene-0.80.
- 2 Reduced ferredoxin + 2 H+ + Monogalactosyldiacylglycerol (1-(9Z,12Z,15Z)-octadecatrienoyl,2-(4Z,7Z,10Z)-hexadecatrienoyl, 18:3(9Z,12Z,15Z)/16:3(4Z,7Z,10Z)) + O2 → 2 Oxidized ferredoxin + 2 H2O + Monogalactosyldiacylglycerol (1-(9Z,12Z,15Z)-octadecatrienoyl,2-(4Z,7Z,10Z,13Z)-hexadecatetraenoyl, 18:3(9Z,12Z,15Z)/16:4(4Z,7Z,10Z,13Z)) in the chloroplast. monogalatcosyldiacylglycerol 16-carbon delta4-desaturase (18:3(9Z,12Z,15Z)/16:4(4Z,7Z,10Z,13Z)), encoded by (maker_Scaffold_1065-augustus-gene-0.34) or (augustus_masked_Scaffold_724-abinit-gene-0.14) or (augustus_masked_Scaffold_10-abinit-gene-0.1) or (augustus_masked_Scaffold_116-abinit-gene-0.3).
- 2 Reduced ferredoxin + 2 H+ + Monogalactosyldiacylglycerol (1-(9Z,12Z)-octadecadienoyl,2-(7Z,10Z)-hexadecadienoyl, 18:2(9Z,12Z)/16:2(7Z,10Z)) + O2 → 2 Oxidized ferredoxin + 2 H2O + Monogalactosyldiacylglycerol (1-(9Z,12Z)-octadecadienoyl,2-(7Z,10Z,13Z)-hexadecatrienoyl, 18:2(9Z,12Z)/16:3(7Z,10Z,13Z)) in the chloroplast. omega-3 desaturase (18:2(9Z,12Z)/16:3(7Z,10Z,13Z)) (MGDG), encoded by maker_Scaffold_1346-augustus-gene-0.80.
- 2 Reduced ferredoxin + 2 H+ + Monogalactosyldiacylglycerol (1-(9Z,12Z)-octadecadienoyl,2-(7Z,10Z)-hexadecadienoyl, 18:2(9Z,12Z)/16:2(7Z,10Z)) + O2 → 2 Oxidized ferredoxin + 2 H2O + Monogalactosyldiacylglycerol (1-(9Z,12Z,15Z)-octadecatrienoyl,2-(7Z,10Z)-hexadecadienoyl, 18:3(9Z,12Z,15Z)/16:2(7Z,10Z)) in the chloroplast. omega-3 desaturase (18:3(9Z,12Z,15Z)/16:2(7Z,10Z)) (MGDG), encoded by maker_Scaffold_1346-augustus-gene-0.80.
- 2 Reduced ferredoxin + 2 H+ + Monogalactosyldiacylglycerol (1-(9Z,12Z,15Z)-octadecatrienoyl,2-(7Z,10Z)-hexadecadienoyl, 18:3(9Z,12Z,15Z)/16:2(7Z,10Z)) + O2 → 2 Oxidized ferredoxin + 2 H2O + Monogalactosyldiacylglycerol (1-(9Z,12Z,15Z)-octadecatrienoyl,2-(4Z,7Z,10Z)-hexadecatrienoyl, 18:3(9Z,12Z,15Z)/16:3(4Z,7Z,10Z)) in the chloroplast. monogalatcosyldiacylglycerol 16-carbon delta4-desaturase (18:3(9Z,12Z,15Z)/16:3(4Z,7Z,10Z)), encoded by (maker_Scaffold_1065-augustus-gene-0.34) or (augustus_masked_Scaffold_724-abinit-gene-0.14) or (augustus_masked_Scaffold_10-abinit-gene-0.1) or (augustus_masked_Scaffold_116-abinit-gene-0.3).
- 2 Reduced ferredoxin + 2 H+ + Monogalactosyldiacylglycerol (1-(9Z,12Z,15Z)-octadecatrienoyl,2-(7Z,10Z)-hexadecadienoyl, 18:3(9Z,12Z,15Z)/16:2(7Z,10Z)) + O2 → 2 Oxidized ferredoxin + 2 H2O + Monogalactosyldiacylglycerol (1-(9Z,12Z,15Z)-octadecatrienoyl,2-(7Z,10Z,13Z)-hexadecatrienoyl, 18:3(9Z,12Z,15Z)/16:3(7Z,10Z,13Z)) in the chloroplast. omega-3 desaturase (18:3(9Z,12Z,15Z)/16:3(7Z,10Z,13Z)) (MGDG), encoded by maker_Scaffold_1346-augustus-gene-0.80.
- 2 Reduced ferredoxin + 2 H+ + Monogalactosyldiacylglycerol (1-(9Z)-octadecenoyl,2-(7Z)-hexadecenoyl, 18:1(9Z)/16:1(7Z)) + O2 → 2 Oxidized ferredoxin + 2 H2O + Monogalactosyldiacylglycerol (1-(9Z,12Z)-octadecadienoyl,2-(7Z)-hexadecenoyl, 18:2(9Z,12Z)/16:1(7Z)) in the chloroplast. omega-6 desaturase (18:2(9Z,12Z)/16:1(7Z)) (MGDG), encoded by maker_Scaffold_1346-augustus-gene-0.80.
- 2 Reduced ferredoxin + 2 H+ + Monogalactosyldiacylglycerol (1-(9Z,12Z)-octadecadienoyl,2-(7Z)-hexadecenoyl, 18:2(9Z,12Z)/16:1(7Z)) + O2 → 2 Oxidized ferredoxin + 2 H2O + Monogalactosyldiacylglycerol (1-(9Z,12Z)-octadecadienoyl,2-(7Z,10Z)-hexadecadienoyl, 18:2(9Z,12Z)/16:2(7Z,10Z)) in the chloroplast. omega-6 desaturase (18:2(9Z,12Z)/16:2(7Z,10Z)) (MGDG), encoded by maker_Scaffold_1346-augustus-gene-0.80.
- Digalactosyldiacylglycerol (1-(9Z)-octadecenoyl,2-(7Z)-hexadecenoyl, 18:1(9Z)/16:1(7Z)) + 2 Reduced ferredoxin + 2 H+ + O2 → Digalactosyldiacylglycerol (1-(9Z)-octadecenoyl,2-(7Z,10Z)-hexadecadienoyl, 18:1(9Z)/16:2(7Z,10Z)) + 2 Oxidized ferredoxin + 2 H2O in the chloroplast. omega-6 desaturase (18:1(9Z)/16:2(7Z,10Z)) (DGDG), encoded by maker_Scaffold_1346-augustus-gene-0.80.
- Digalactosyldiacylglycerol (1-(9Z)-octadecenoyl,2-(7Z,10Z)-hexadecadienoyl, 18:1(9Z)/16:2(7Z,10Z)) + 2 Reduced ferredoxin + 2 H+ + O2 → Digalactosyldiacylglycerol (1-(9Z)-octadecenoyl,2-(4Z,7Z,10Z)-hexadecatrienoyl, 18:1(9Z)/16:3(4Z,7Z,10Z)) + 2 Oxidized ferredoxin + 2 H2O in the chloroplast. digalatcosyldiacylglycerol 16-carbon delta4-desaturase (18:1(9Z)/16:3(4Z,7Z,10Z)), encoded by (maker_Scaffold_1065-augustus-gene-0.34) or (augustus_masked_Scaffold_724-abinit-gene-0.14) or (augustus_masked_Scaffold_10-abinit-gene-0.1).
- Digalactosyldiacylglycerol (1-(9Z)-octadecenoyl,2-(4Z,7Z,10Z)-hexadecatrienoyl, 18:1(9Z)/16:3(4Z,7Z,10Z)) + 2 Reduced ferredoxin + 2 H+ + O2 → Digalactosyldiacylglycerol (1-(9Z,12Z)-octadecadienoyl,2-(4Z,7Z,10Z)-hexadecatrienoyl, 18:2(9Z,12Z)/16:3(4Z,7Z,10Z)) + 2 Oxidized ferredoxin + 2 H2O in the chloroplast. omega-6 desaturase (18:2(9Z,12Z)/16:3(4Z,7Z,10Z)), encoded by maker_Scaffold_1346-augustus-gene-0.80.
- Digalactosyldiacylglycerol (1-(9Z,12Z)-octadecadienoyl,2-(4Z,7Z,10Z)-hexadecatrienoyl, 18:2(9Z,12Z)/16:3(4Z,7Z,10Z)) + H2O → D-Galactose + Monogalactosyldiacylglycerol (1-(9Z,12Z)-octadecadienoyl,2-(4Z,7Z,10Z)-hexadecatrienoyl, 18:2(9Z,12Z)/16:3(4Z,7Z,10Z)) in the chloroplast. digalactosyl-diacylglycerol galactohydrolase (18:2(9Z,12Z)/16:3(4Z,7Z,10Z)) (EC 3.2.1.22), encoded by (augustus_masked_Scaffold_151-abinit-gene-0.1) or (maker_Scaffold_78-snap-gene-0.313).
- Digalactosyldiacylglycerol (1-(9Z,12Z)-octadecadienoyl,2-(4Z,7Z,10Z)-hexadecatrienoyl, 18:2(9Z,12Z)/16:3(4Z,7Z,10Z)) + 2 Reduced ferredoxin + 2 H+ + O2 → Digalactosyldiacylglycerol (1-(9Z,12Z,15Z)-octadecatrienoyl,2-(4Z,7Z,10Z)-hexadecatrienoyl, 18:3(9Z,12Z,15Z)/16:3(4Z,7Z,10Z)) + 2 Oxidized ferredoxin + 2 H2O in the chloroplast. omega-3 desaturase (18:3(9Z,12Z,15Z)/16:3(4Z,7Z,10Z)) (DGDG), encoded by maker_Scaffold_1346-augustus-gene-0.80.
- Digalactosyldiacylglycerol (1-(9Z,12Z,15Z)-octadecatrienoyl,2-(4Z,7Z,10Z)-hexadecatrienoyl, 18:3(9Z,12Z,15Z)/16:3(4Z,7Z,10Z)) + 2 Reduced ferredoxin + 2 H+ + O2 → Digalactosyldiacylglycerol (1-(9Z,12Z,15Z)-octadecatrienoyl,2-(4Z,7Z,10Z,13Z)-hexadecatetraenoyl, 18:3(9Z,12Z,15Z)/16:4(4Z,7Z,10Z,13Z)) + 2 Oxidized ferredoxin + 2 H2O in the chloroplast. digalatcosyldiacylglycerol 16-carbon delta4-desaturase (18:3(9Z,12Z,15Z)/16:4(4Z,7Z,10Z,13Z)), encoded by (maker_Scaffold_1065-augustus-gene-0.34) or (augustus_masked_Scaffold_724-abinit-gene-0.14) or (augustus_masked_Scaffold_10-abinit-gene-0.1).
- Digalactosyldiacylglycerol (1-(9Z,12Z,15Z)-octadecatrienoyl,2-(4Z,7Z,10Z,13Z)-hexadecatetraenoyl, 18:3(9Z,12Z,15Z)/16:4(4Z,7Z,10Z,13Z)) + H2O → D-Galactose + Monogalactosyldiacylglycerol (1-(9Z,12Z,15Z)-octadecatrienoyl,2-(4Z,7Z,10Z,13Z)-hexadecatetraenoyl, 18:3(9Z,12Z,15Z)/16:4(4Z,7Z,10Z,13Z)) in the chloroplast. digalactosyl-diacylglycerol galactohydrolase (18:3(9Z,12Z,15Z)/16:4(4Z,7Z,10Z,13Z)) (EC 3.2.1.22), encoded by (augustus_masked_Scaffold_151-abinit-gene-0.1) or (maker_Scaffold_78-snap-gene-0.313).
- Digalactosyldiacylglycerol (1-(9Z,12Z,15Z)-octadecatrienoyl,2-(4Z,7Z,10Z)-hexadecatrienoyl, 18:3(9Z,12Z,15Z)/16:3(4Z,7Z,10Z)) + H2O → D-Galactose + Monogalactosyldiacylglycerol (1-(9Z,12Z,15Z)-octadecatrienoyl,2-(4Z,7Z,10Z)-hexadecatrienoyl, 18:3(9Z,12Z,15Z)/16:3(4Z,7Z,10Z)) in the chloroplast. digalactosyl-diacylglycerol galactohydrolase (18:3(9Z,12Z,15Z)/16:3(4Z,7Z,10Z)) (EC 3.2.1.22), encoded by (augustus_masked_Scaffold_151-abinit-gene-0.1) or (maker_Scaffold_78-snap-gene-0.313).
- Digalactosyldiacylglycerol (1-(9Z)-octadecenoyl,2-(7Z,10Z)-hexadecadienoyl, 18:1(9Z)/16:2(7Z,10Z)) + H2O → D-Galactose + Monogalactosyldiacylglycerol (1-(9Z)-octadecenoyl,2-(7Z,10Z)-hexadecadienoyl, 18:1(9Z)/16:2(7Z,10Z)) in the chloroplast. digalactosyl-diacylglycerol galactohydrolase (18:1(9Z)/16:2(7Z,10Z)) (EC 3.2.1.22), encoded by (augustus_masked_Scaffold_151-abinit-gene-0.1) or (maker_Scaffold_78-snap-gene-0.313).
- Digalactosyldiacylglycerol (1-(9Z)-octadecenoyl,2-(7Z,10Z)-hexadecadienoyl, 18:1(9Z)/16:2(7Z,10Z)) + 2 Reduced ferredoxin + 2 H+ + O2 → Digalactosyldiacylglycerol (1-(9Z)-octadecenoyl,2-(7Z,10Z,13Z)-hexadecatrienoyl, 18:1(9Z)/16:3(7Z,10Z,13Z)) + 2 Oxidized ferredoxin + 2 H2O in the chloroplast. omega-3 desaturase (18:1(9Z)/16:3(7Z,10Z,13Z)) (DGDG), encoded by maker_Scaffold_1346-augustus-gene-0.80.
- Digalactosyldiacylglycerol (1-(9Z)-octadecenoyl,2-(7Z,10Z,13Z)-hexadecatrienoyl, 18:1(9Z)/16:3(7Z,10Z,13Z)) + H2O → D-Galactose + Monogalactosyldiacylglycerol (1-(9Z)-octadecenoyl,2-(7Z,10Z,13Z)-hexadecatrienoyl, 18:1(9Z)/16:3(7Z,10Z,13Z)) in the chloroplast. digalactosyl-diacylglycerol galactohydrolase (18:1(9Z)/16:3(7Z,10Z,13Z)) (EC 3.2.1.22), encoded by (augustus_masked_Scaffold_151-abinit-gene-0.1) or (maker_Scaffold_78-snap-gene-0.313).
- Digalactosyldiacylglycerol (1-(9Z)-octadecenoyl,2-(7Z,10Z,13Z)-hexadecatrienoyl, 18:1(9Z)/16:3(7Z,10Z,13Z)) + 2 Reduced ferredoxin + 2 H+ + O2 → Digalactosyldiacylglycerol (1-(9Z,12Z)-octadecadienoyl,2-(7Z,10Z,13Z)-hexadecatrienoyl, 18:2(9Z,12Z)/16:3(7Z,10Z,13Z)) + 2 Oxidized ferredoxin + 2 H2O in the chloroplast. omega-6 desaturase (18:2(9Z,12Z)/16:3(7Z,10Z,13Z)) (DGDG), encoded by maker_Scaffold_1346-augustus-gene-0.80.
- Digalactosyldiacylglycerol (1-(9Z,12Z)-octadecadienoyl,2-(7Z,10Z,13Z)-hexadecatrienoyl, 18:2(9Z,12Z)/16:3(7Z,10Z,13Z)) + H2O → D-Galactose + Monogalactosyldiacylglycerol (1-(9Z,12Z)-octadecadienoyl,2-(7Z,10Z,13Z)-hexadecatrienoyl, 18:2(9Z,12Z)/16:3(7Z,10Z,13Z)) in the chloroplast. digalactosyl-diacylglycerol galactohydrolase (18:2(9Z,12Z)/16:3(7Z,10Z,13Z)) (EC 3.2.1.22), encoded by (augustus_masked_Scaffold_151-abinit-gene-0.1) or (maker_Scaffold_78-snap-gene-0.313).
- Digalactosyldiacylglycerol (1-(9Z,12Z)-octadecadienoyl,2-(7Z,10Z,13Z)-hexadecatrienoyl, 18:2(9Z,12Z)/16:3(7Z,10Z,13Z)) + 2 Reduced ferredoxin + 2 H+ + O2 → Digalactosyldiacylglycerol (1-(9Z,12Z,15Z)-octadecatrienoyl,2-(7Z,10Z,13Z)-hexadecatrienoyl, 18:3(9Z,12Z,15Z)/16:3(7Z,10Z,13Z)) + 2 Oxidized ferredoxin + 2 H2O in the chloroplast. omega-3 desaturase (18:3(9Z,12Z,15Z)/16:3(7Z,10Z,13Z)) (DGDG), encoded by maker_Scaffold_1346-augustus-gene-0.80.
- Digalactosyldiacylglycerol (1-(9Z,12Z,15Z)-octadecatrienoyl,2-(7Z,10Z,13Z)-hexadecatrienoyl, 18:3(9Z,12Z,15Z)/16:3(7Z,10Z,13Z)) + H2O → D-Galactose + Monogalactosyldiacylglycerol (1-(9Z,12Z,15Z)-octadecatrienoyl,2-(7Z,10Z,13Z)-hexadecatrienoyl, 18:3(9Z,12Z,15Z)/16:3(7Z,10Z,13Z)) in the chloroplast. digalactosyl-diacylglycerol galactohydrolase (18:3(9Z,12Z,15Z)/16:3(7Z,10Z,13Z)) (EC 3.2.1.22), encoded by (augustus_masked_Scaffold_151-abinit-gene-0.1) or (maker_Scaffold_78-snap-gene-0.313).
- Digalactosyldiacylglycerol (1-(9Z,12Z,15Z)-octadecatrienoyl,2-(7Z,10Z,13Z)-hexadecatrienoyl, 18:3(9Z,12Z,15Z)/16:3(7Z,10Z,13Z)) + 2 Reduced ferredoxin + 2 H+ + O2 → Digalactosyldiacylglycerol (1-(9Z,12Z,15Z)-octadecatrienoyl,2-(4Z,7Z,10Z,13Z)-hexadecatetraenoyl, 18:3(9Z,12Z,15Z)/16:4(4Z,7Z,10Z,13Z)) + 2 Oxidized ferredoxin + 2 H2O in the chloroplast. omega-3 desaturase (18:3(9Z,12Z,15Z)/16:4(4Z,7Z,10Z,13Z)) (DGDG), encoded by maker_Scaffold_1346-augustus-gene-0.80.
- Digalactosyldiacylglycerol (1-(9Z)-octadecenoyl,2-(7Z,10Z)-hexadecadienoyl, 18:1(9Z)/16:2(7Z,10Z)) + 2 Reduced ferredoxin + 2 H+ + O2 → Digalactosyldiacylglycerol (1-(9Z,12Z)-octadecadienoyl,2-(7Z,10Z)-hexadecadienoyl, 18:2(9Z,12Z)/16:2(7Z,10Z)) + 2 Oxidized ferredoxin + 2 H2O in the chloroplast. omega-6 desaturase (18:2(9Z,12Z)/16:2(7Z,10Z)) (DGDG), encoded by maker_Scaffold_1346-augustus-gene-0.80.
- Digalactosyldiacylglycerol (1-(9Z,12Z)-octadecadienoyl,2-(7Z,10Z)-hexadecadienoyl, 18:2(9Z,12Z)/16:2(7Z,10Z)) + 2 Reduced ferredoxin + 2 H+ + O2 → Digalactosyldiacylglycerol (1-(9Z,12Z)-octadecadienoyl,2-(4Z,7Z,10Z)-hexadecatrienoyl, 18:2(9Z,12Z)/16:3(4Z,7Z,10Z)) + 2 Oxidized ferredoxin + 2 H2O in the chloroplast. digalatcosyldiacylglycerol 16-carbon delta4-desaturase (18:2(9Z,12Z)/16:3(4Z,7Z,10Z)), encoded by (maker_Scaffold_1065-augustus-gene-0.34) or (augustus_masked_Scaffold_724-abinit-gene-0.14) or (augustus_masked_Scaffold_10-abinit-gene-0.1).
- Digalactosyldiacylglycerol (1-(9Z,12Z)-octadecadienoyl,2-(7Z,10Z)-hexadecadienoyl, 18:2(9Z,12Z)/16:2(7Z,10Z)) + H2O → D-Galactose + Monogalactosyldiacylglycerol (1-(9Z,12Z)-octadecadienoyl,2-(7Z,10Z)-hexadecadienoyl, 18:2(9Z,12Z)/16:2(7Z,10Z)) in the chloroplast. digalactosyl-diacylglycerol galactohydrolase (18:2(9Z,12Z)/16:2(7Z,10)) (EC 3.2.1.22), encoded by (augustus_masked_Scaffold_151-abinit-gene-0.1) or (maker_Scaffold_78-snap-gene-0.313).
- Digalactosyldiacylglycerol (1-(9Z,12Z)-octadecadienoyl,2-(7Z,10Z)-hexadecadienoyl, 18:2(9Z,12Z)/16:2(7Z,10Z)) + 2 Reduced ferredoxin + 2 H+ + O2 → Digalactosyldiacylglycerol (1-(9Z,12Z)-octadecadienoyl,2-(7Z,10Z,13Z)-hexadecatrienoyl, 18:2(9Z,12Z)/16:3(7Z,10Z,13Z)) + 2 Oxidized ferredoxin + 2 H2O in the chloroplast. omega-3 desaturase (18:2(9Z,12Z)/16:3(7Z,10Z,13Z)) (DGDG), encoded by maker_Scaffold_1346-augustus-gene-0.80.
- Digalactosyldiacylglycerol (1-(9Z,12Z)-octadecadienoyl,2-(7Z,10Z)-hexadecadienoyl, 18:2(9Z,12Z)/16:2(7Z,10Z)) + 2 Reduced ferredoxin + 2 H+ + O2 → Digalactosyldiacylglycerol (1-(9Z,12Z,15Z)-octadecatrienoyl,2-(7Z,10Z)-hexadecadienoyl, 18:3(9Z,12Z,15Z)/16:2(7Z,10Z)) + 2 Oxidized ferredoxin + 2 H2O in the chloroplast. omega-3 desaturase (18:3(9Z,12Z,15Z)/16:2(7Z,10Z)) (DGDG), encoded by maker_Scaffold_1346-augustus-gene-0.80.
- Digalactosyldiacylglycerol (1-(9Z,12Z,15Z)-octadecatrienoyl,2-(7Z,10Z)-hexadecadienoyl, 18:3(9Z,12Z,15Z)/16:2(7Z,10Z)) + 2 Reduced ferredoxin + 2 H+ + O2 → Digalactosyldiacylglycerol (1-(9Z,12Z,15Z)-octadecatrienoyl,2-(4Z,7Z,10Z)-hexadecatrienoyl, 18:3(9Z,12Z,15Z)/16:3(4Z,7Z,10Z)) + 2 Oxidized ferredoxin + 2 H2O in the chloroplast. digalatcosyldiacylglycerol 16-carbon delta4-desaturase (18:3(9Z,12Z,15Z)/16:3(4Z,7Z,10Z)), encoded by (maker_Scaffold_1065-augustus-gene-0.34) or (augustus_masked_Scaffold_724-abinit-gene-0.14) or (augustus_masked_Scaffold_10-abinit-gene-0.1).
- Digalactosyldiacylglycerol (1-(9Z,12Z,15Z)-octadecatrienoyl,2-(7Z,10Z)-hexadecadienoyl, 18:3(9Z,12Z,15Z)/16:2(7Z,10Z)) + H2O → D-Galactose + Monogalactosyldiacylglycerol (1-(9Z,12Z,15Z)-octadecatrienoyl,2-(7Z,10Z)-hexadecadienoyl, 18:3(9Z,12Z,15Z)/16:2(7Z,10Z)) in the chloroplast. digalactosyl-diacylglycerol galactohydrolase (18:3(9Z,12Z,15Z)/16:2(7Z,10)) (EC 3.2.1.22), encoded by (augustus_masked_Scaffold_151-abinit-gene-0.1) or (maker_Scaffold_78-snap-gene-0.313).
- Digalactosyldiacylglycerol (1-(9Z,12Z,15Z)-octadecatrienoyl,2-(7Z,10Z)-hexadecadienoyl, 18:3(9Z,12Z,15Z)/16:2(7Z,10Z)) + 2 Reduced ferredoxin + 2 H+ + O2 → Digalactosyldiacylglycerol (1-(9Z,12Z,15Z)-octadecatrienoyl,2-(7Z,10Z,13Z)-hexadecatrienoyl, 18:3(9Z,12Z,15Z)/16:3(7Z,10Z,13Z)) + 2 Oxidized ferredoxin + 2 H2O in the chloroplast. omega-3 desaturase (18:3(9Z,12Z,15Z)/16:3(7Z,10Z,13Z)) (DGDG), encoded by maker_Scaffold_1346-augustus-gene-0.80.
- Digalactosyldiacylglycerol (1-(9Z)-octadecenoyl,2-(7Z)-hexadecenoyl, 18:1(9Z)/16:1(7Z)) + 2 Reduced ferredoxin + 2 H+ + O2 → Digalactosyldiacylglycerol (1-(9Z,12Z)-octadecadienoyl,2-(7Z)-hexadecenoyl, 18:2(9Z,12Z)/16:1(7Z)) + 2 Oxidized ferredoxin + 2 H2O in the chloroplast. omega-6 desaturase (18:2(9Z,12Z)/16:1(7Z)) (DGDG), encoded by maker_Scaffold_1346-augustus-gene-0.80.
- Digalactosyldiacylglycerol (1-(9Z,12Z)-octadecadienoyl,2-(7Z)-hexadecenoyl, 18:2(9Z,12Z)/16:1(7Z)) + H2O → D-Galactose + Monogalactosyldiacylglycerol (1-(9Z,12Z)-octadecadienoyl,2-(7Z)-hexadecenoyl, 18:2(9Z,12Z)/16:1(7Z)) in the chloroplast. digalactosyl-diacylglycerol galactohydrolase (18:2(9Z,12Z)/16:1(7Z)) (EC 3.2.1.22), encoded by (augustus_masked_Scaffold_151-abinit-gene-0.1) or (maker_Scaffold_78-snap-gene-0.313).
- Digalactosyldiacylglycerol (1-(9Z,12Z)-octadecadienoyl,2-(7Z)-hexadecenoyl, 18:2(9Z,12Z)/16:1(7Z)) + 2 Reduced ferredoxin + 2 H+ + O2 → Digalactosyldiacylglycerol (1-(9Z,12Z)-octadecadienoyl,2-(7Z,10Z)-hexadecadienoyl, 18:2(9Z,12Z)/16:2(7Z,10Z)) + 2 Oxidized ferredoxin + 2 H2O in the chloroplast. omega-6 desaturase (18:2(9Z,12Z)/16:2(7Z,10Z)) (DGDG), encoded by maker_Scaffold_1346-augustus-gene-0.80.
- Digalactosyldiacylglycerol (1-(9Z)-octadecenoyl,2-hexadecanoyl, 18:1(9Z)/16:0) + H2O → D-Galactose + Monogalactosyldiacylglycerol (1-(9Z)-octadecenoyl,2-hexadecanoyl, 18:1(9Z)/16:0) in the chloroplast. digalactosyl-diacylglycerol galactohydrolase (18:1(9Z)/16:0) (EC 3.2.1.22), encoded by (augustus_masked_Scaffold_151-abinit-gene-0.1) or (maker_Scaffold_78-snap-gene-0.313).
- 2 Reduced ferredoxin + 2 H+ + Monogalactosyldiacylglycerol (1-(9Z)-octadecenoyl,2-hexadecanoyl, 18:1(9Z)/16:0) + O2 → 2 Oxidized ferredoxin + 2 H2O + Monogalactosyldiacylglycerol (1-(9Z)-octadecenoyl,2-(7Z)-hexadecenoyl, 18:1(9Z)/16:1(7Z)) in the chloroplast. monogalatcosyldiacylglycerol palmitate delta7-desaturase (18:1(9Z)/16:1(7Z)) (EC 1.14.19.1), encoded by maker_Scaffold_875-augustus-gene-0.215.
- 2 Reduced ferredoxin + 2 H+ + Monogalactosyldiacylglycerol (1-(9Z)-octadecenoyl,2-hexadecanoyl, 18:1(9Z)/16:0) + O2 → 2 Oxidized ferredoxin + 2 H2O + Monogalactosyldiacylglycerol (1-(9Z,12Z)-octadecadienoyl,2-hexadecanoyl, 18:2(9Z,12Z)/16:0) in the chloroplast. omega-6 desaturase (18:2(9Z,12Z)/16:0) (MGDG), encoded by maker_Scaffold_1346-augustus-gene-0.80.
- 2 Reduced ferredoxin + 2 H+ + Monogalactosyldiacylglycerol (1-(9Z,12Z)-octadecadienoyl,2-hexadecanoyl, 18:2(9Z,12Z)/16:0) + O2 → 2 Oxidized ferredoxin + 2 H2O + Monogalactosyldiacylglycerol (1-(9Z,12Z)-octadecadienoyl,2-(7Z)-hexadecenoyl, 18:2(9Z,12Z)/16:1(7Z)) in the chloroplast. monogalatcosyldiacylglycerol palmitate delta7-desaturase (18:2(9Z,12Z)/16:1(7Z)) (EC 1.14.19.1), encoded by maker_Scaffold_875-augustus-gene-0.215.
- 2 Reduced ferredoxin + 2 H+ + Monogalactosyldiacylglycerol (1-(9Z,12Z)-octadecadienoyl,2-hexadecanoyl, 18:2(9Z,12Z)/16:0) + O2 → 2 Oxidized ferredoxin + 2 H2O + Monogalactosyldiacylglycerol (1-(9Z,12Z,15Z)-octadecatrienoyl,2-hexadecanoyl, 18:3(9Z,12Z,15Z)/16:0) in the chloroplast. omega-3 desaturase (18:3(9Z,12Z,15Z)/16:0) (MGDG), encoded by maker_Scaffold_1346-augustus-gene-0.80.
- Digalactosyldiacylglycerol (1-(9Z)-octadecenoyl,2-hexadecanoyl, 18:1(9Z)/16:0) + 2 Reduced ferredoxin + 2 H+ + O2 → Digalactosyldiacylglycerol (1-(9Z,12Z)-octadecadienoyl,2-hexadecanoyl, 18:2(9Z,12Z)/16:0) + 2 Oxidized ferredoxin + 2 H2O in the chloroplast. omega-6 desaturase (18:2(9Z,12Z)/16:0) (DGDG), encoded by maker_Scaffold_1346-augustus-gene-0.80.
- Digalactosyldiacylglycerol (1-(9Z,12Z)-octadecadienoyl,2-hexadecanoyl, 18:2(9Z,12Z)/16:0) + 2 Reduced ferredoxin + 2 H+ + O2 → Digalactosyldiacylglycerol (1-(9Z,12Z)-octadecadienoyl,2-(7Z)-hexadecenoyl, 18:2(9Z,12Z)/16:1(7Z)) + 2 Oxidized ferredoxin + 2 H2O in the chloroplast. digalatcosyldiacylglycerol palmitate delta7-desaturase (18:2(9Z,12Z)/16:1(7Z)), encoded by (maker_Scaffold_875-augustus-gene-0.215 and maker_Scaffold_1065-augustus-gene-0.34) or (maker_Scaffold_875-augustus-gene-0.215 and augustus_masked_Scaffold_10-abinit-gene-0.1) or (maker_Scaffold_875-augustus-gene-0.215 and augustus_masked_Scaffold_116-abinit-gene-0.3) or (maker_Scaffold_875-augustus-gene-0.215 and augustus_masked_Scaffold_724-abinit-gene-0.14).
- Digalactosyldiacylglycerol (1-(9Z,12Z)-octadecadienoyl,2-hexadecanoyl, 18:2(9Z,12Z)/16:0) + H2O → D-Galactose + Monogalactosyldiacylglycerol (1-(9Z,12Z)-octadecadienoyl,2-hexadecanoyl, 18:2(9Z,12Z)/16:0) in the chloroplast. digalactosyl-diacylglycerol galactohydrolase (18:2(9Z,12Z)/16:0) (EC 3.2.1.22), encoded by (augustus_masked_Scaffold_151-abinit-gene-0.1) or (maker_Scaffold_78-snap-gene-0.313).